Pathway: Glycerolipid metabolism - Staphylococcus aureus subsp. aureus ED98
KEGG pathway sad00561
Organism: Staphylococcus aureus subsp. aureus ED98 (Prokaryotes > Bacteria > Bacilli > Staphylococcus)
The steps and any description are KEGG's general ones. This genome's genes are matched to them by orthology.
Class: Metabolism > Lipid metabolism

## Acylglycerol degradation (module M00098, partly present)
1. Triacylglycerol => 1,2-Diacyl-sn-glycerol. Triacylglycerol + H2O <=> 1,2-Diacyl-sn-glycerol + Fatty acid (R02250, EC 3.1.1.3). Catalysed by triacylglycerol lipase: SAAV_0287, SAAV_2743.
2. 1,2-Diacyl-sn-glycerol => 1-Acylglycerol. 1,2-Diacyl-sn-glycerol + H2O <=> 1-Acylglycerol + Fatty acid (R02687, EC 3.1.1.3). Catalysed by triacylglycerol lipase: SAAV_0287, SAAV_2743.
3. 1-Acylglycerol => Glycerol. Reaction R01351. No gene is listed for this step.

## Further reactions
1-Acyl-sn-glycerol 3-phosphate => Phosphatidate. Phosphatidate + CoA <=> 1-Acyl-sn-glycerol 3-phosphate + Acyl-CoA (R02241, EC 2.3.1.51). Catalysed by 1-acyl-sn-glycerol-3-phosphate acyltransferase: SAAV_1737.
Glycerol => sn-Glycerol 3-phosphate. ATP + Glycerol <=> ADP + sn-Glycerol 3-phosphate (R00847, EC 2.7.1.30). Catalysed by glycerol kinase: glpK (SAAV_1274).
Acyl phosphate + sn-Glycerol 3-phosphate => 1-Acyl-sn-glycerol 3-phosphate. Acyl phosphate + sn-Glycerol 3-phosphate <=> 1-Acyl-sn-glycerol 3-phosphate + Orthophosphate (R12241, EC 2.3.1.275). Catalysed by acyl phosphate:glycerol-3-phosphate acyltransferase: SAAV_1334.
1,2-Diacyl-sn-glycerol => Phosphatidate. ATP + 1,2-Diacyl-sn-glycerol <=> ADP + Phosphatidate (R02240, EC 2.7.1.107). Catalysed by diacylglycerol kinase (ATP): SAAV_1964.
1,2-Diacyl-sn-glycerol => 3-D-Glucosyl-1,2-diacylglycerol. UDP-glucose + 1,2-Diacyl-sn-glycerol <=> UDP + 3-D-Glucosyl-1,2-diacylglycerol (R02689, EC 2.4.1.315). Catalysed by processive 1,2-diacylglycerol beta-glucosyltransferase: ypfP (SAAV_0979).
3-D-Glucosyl-1,2-diacylglycerol => Diglucosyldiacylglycerol. 3-D-Glucosyl-1,2-diacylglycerol + UDP-glucose <=> Diglucosyldiacylglycerol + UDP (R04377, EC 2.4.1.315). Catalysed by processive 1,2-diacylglycerol beta-glucosyltransferase: ypfP.
Diglucosyldiacylglycerol => Glycerophosphoglycoglycerolipid. Phosphatidylglycerol + Diglucosyldiacylglycerol <=> 1,2-Diacyl-sn-glycerol + Glycerophosphoglycoglycerolipid (R05081, EC 2.7.8.20). Catalysed by lipoteichoic acid synthase: SAAV_0680.
alpha-Kojibiosyldiacylglycerol => Glycerophosphoglycoglycerolipid. Phosphatidylglycerol + alpha-Kojibiosyldiacylglycerol <=> 1,2-Diacyl-sn-glycerol + Glycerophosphoglycoglycerolipid (R10849, EC 2.7.8.20). Catalysed by lipoteichoic acid synthase: SAAV_0680.
Glycerone => Glycerone phosphate. Phosphoenolpyruvate + Glycerone <=> Pyruvate + Glycerone phosphate (R01012, EC 2.7.1.121). Catalysed by phosphoenolpyruvate---glycerone phosphotransferase subunit DhaK: SAAV_0612; phosphoenolpyruvate---glycerone phosphotransferase subunit DhaL: SAAV_0613; phosphoenolpyruvate---glycerone phosphotransferase subunit DhaM: SAAV_0614.
D-Glyceraldehyde <=> D-Glycerate. D-Glyceraldehyde + NAD+ + H2O <=> D-Glycerate + NADH + H+ (R01752, EC 1.2.1.3). Catalysed by aldehyde dehydrogenase (NAD+): aldA1 (SAAV_0135), SAAV_2177.
D-Glycerate => 2-Phospho-D-glycerate. D-Glycerate + ATP <=> 2-Phospho-D-glycerate + ADP (R08572, EC 2.7.1.165). Catalysed by glycerate 2-kinase: SAAV_0704, SAAV_2498.
Acyl-[acyl-carrier protein] => Acyl phosphate. Acyl-[acyl-carrier protein] + Orthophosphate <=> Acyl phosphate + Acyl-carrier protein (R12240, EC 2.3.1.274). Catalysed by phosphate acyltransferase: plsX (SAAV_1201).
